Butanoate metabolism in Streptococcus agalactiae str Gottschalk 992B
Subsystem of AGORA2 Streptococcus agalactiae str Gottschalk 992B, a genome-scale metabolic model of Streptococcus agalactiae str Gottschalk 992B, version 2.01. It holds 5 reactions and 10 genes.

reaction | equation | compartment | EC | gene rule | PMID
acetolactate decarboxylase | (S)-2-Acetolactate + H+ => (R)-Acetoin + CO2 | cytosol | 4.1.1.5 | WP_000005478.1 or SAG0214_RS113985 | -
acetoin dehydrogenase complex | (R)-Acetoin + CoA + NAD+ <=> Acetaldehyde + Acetyl-CoA + H+ + NADH | cytosol | 2.3.1.190 | SAG0214_RS113235 and SAG0214_RS113240 and SAG0214_RS113230 and SAG0214_RS113225 | -
R R butanediol dehydrogenase | R R 2 3 Butanediol + NAD+ <=> (R)-Acetoin + H+ + NADH | cytosol | 1.1.1.4 | SAG0214_RS116875 | -
acetoacetyl-CoA reductase reversible | Acetoacetyl-CoA + H+ + NADPH => (S)-3-hydroxybutanoyl-CoA(4-) + NADP+ | cytosol | - | (SAG0214_RS119665 or WP_000153115.1) or (SAG0214_RS119665 or WP_000153115.1) | -
succinate-semialdehyde dehydrogenase (NAD), reversible | H2O + NAD+ + Succinic semialdehyde <=> 2 H+ + NADH + Succinate | cytosol | 1.2.1.16, 1.2.1.24 | SAG0214_RS111710 | -